One subsystem of EMBL GEMs Actinomyces meyeri W712, a genome-scale metabolic model of Actinomyces meyeri W712: 5 reactions and 2 genes.
The model file names no subsystems; reactions are grouped by the subsystem or pathway that their identifiers have in BiGG, VMH, KEGG or MetaCyc, so a group may be only a fragment of its pathway.

1. DCPDPS
   Farnesyl diphosphate + 7 Isopentenyl diphosphate -> 7 Diphosphate + (E,E,E,E,E,E,E,Z,Z) Decaprenyl diphosphate  (cytosol)

2. UDPDPS2
   Isopentenyl diphosphate + (E,E,E,E,E,E,E,Z,Z) Decaprenyl diphosphate -> Diphosphate + Undecaprenyl diphosphate  (cytosol)
   Genes: WP_050695017.1

3. Decaprenyl synthase, EC 2.5.1.91
   Farnesyl diphosphate + 7 Isopentenyl diphosphate -> 7 Diphosphate + All trans Decaprenyl diphosphate  (cytosol)

4. Undecaprenyl-diphosphate synthase
   Isopentenyl diphosphate + All trans Decaprenyl diphosphate -> Diphosphate + Undecaprenyl diphosphate  (cytosol)
   Genes: WP_050695017.1

5. 2C-methyl-D-erythritol 2,4 cyclodiphosphate dehydratase
   2-C-methyl-D-erythritol 2,4-cyclodiphosphate + H+ -> 1-hydroxy-2-methyl-2-(E)-butenyl 4-diphosphate + H2O  (cytosol)
   Genes: WP_050694839.1

Genes: WP_050694839.1, WP_050695017.1

Subsystem: Polyprenyl Metabolism